Biosynthesis of cofactors - Dickeya solani IPO 2222 (part 1 of 2)
KEGG pathway dso01240
Organism: Dickeya solani IPO 2222 (Prokaryotes > Bacteria > Enterobacteria > Dickeya)
Projected from a reference pathway through KEGG orthologs, so not all of it need apply to this organism.
Class: Pathway map

Heme biosynthesis, plants and bacteria, glutamate => heme (module M00121, complete in this genome):
(1) L-Glutamate => L-Glutamyl-tRNA(Glu). tRNA(Glu) + L-Glutamate + ATP <=> L-Glutamyl-tRNA(Glu) + Diphosphate + AMP (R05578, EC 6.1.1.17). Catalysed by glutamyl-tRNA synthetase: gltX (A4U42_03440).
(2) L-Glutamyl-tRNA(Glu) => (S)-4-Amino-5-oxopentanoate. L-Glutamyl-tRNA(Glu) + NADPH + H+ <=> (S)-4-Amino-5-oxopentanoate + tRNA(Glu) + NADP+ (R04109, EC 1.2.1.70). Catalysed by glutamyl-tRNA reductase: hemA (A4U42_19915).
(3) (S)-4-Amino-5-oxopentanoate => 5-Aminolevulinate. 5-Aminolevulinate <=> (S)-4-Amino-5-oxopentanoate (R02272, EC 5.4.3.8). Catalysed by glutamate-1-semialdehyde 2,1-aminomutase: A4U42_03525.
(4) 5-Aminolevulinate => Porphobilinogen. 2 5-Aminolevulinate <=> Porphobilinogen + 2 H2O (R00036, EC 4.2.1.24). Catalysed by porphobilinogen synthase: A4U42_10100.
(5) Porphobilinogen => Hydroxymethylbilane. 4 Porphobilinogen + H2O <=> Hydroxymethylbilane + 4 Ammonia (R00084, EC 2.5.1.61). Catalysed by hydroxymethylbilane synthase: hemC (A4U42_07500).
(6) Hydroxymethylbilane => Uroporphyrinogen III. Hydroxymethylbilane <=> Uroporphyrinogen III + H2O (R03165, EC 4.2.1.75). Catalysed by uroporphyrinogen-III synthase: hemD (A4U42_07505).
(7) Uroporphyrinogen III => Coproporphyrinogen III. Uroporphyrinogen III <=> Coproporphyrinogen III + 4 CO2 (R03197, EC 4.1.1.37). Catalysed by uroporphyrinogen decarboxylase: hemE (A4U42_10360).
(8) Coproporphyrinogen III => Protoporphyrinogen IX. Coproporphyrinogen III + Oxygen <=> Protoporphyrinogen IX + 2 CO2 + 2 H2O (R03220, EC 1.3.3.3). Catalysed by coproporphyrinogen III oxidase: A4U42_13195. Alternatively: Coproporphyrinogen III + 2 S-Adenosyl-L-methionine <=> Protoporphyrinogen IX + 2 CO2 + 2 L-Methionine + 2 5'-Deoxyadenosine (R06895, EC 1.3.98.3). Catalysed by oxygen-independent coproporphyrinogen III oxidase: A4U42_08670.
(9) Protoporphyrinogen IX => Protoporphyrin. Protoporphyrinogen IX + 3 Quinone <=> Protoporphyrin + 3 Hydroquinone (R09489, EC 1.3.5.3). Catalysed by menaquinone-dependent protoporphyrinogen oxidase: A4U42_10165.
(10) Protoporphyrin => Heme. Protoporphyrin + Fe2+ <=> Heme + 2 H+ (R00310, EC 4.98.1.1). Catalysed by protoporphyrin/coproporphyrin ferrochelatase: A4U42_14705.

Pimeloyl-ACP biosynthesis, BioC-BioH pathway, malonyl-ACP => pimeloyl-ACP (module M00572, complete in this genome):
(1) Malonyl-[acyl-carrier protein] => Malonyl-[acp] methyl ester. S-Adenosyl-L-methionine + Malonyl-[acyl-carrier protein] <=> S-Adenosyl-L-homocysteine + Malonyl-[acp] methyl ester (R09543, EC 2.1.1.197). Catalysed by malonyl-CoA O-methyltransferase: A4U42_17615.
(2) Malonyl-[acp] methyl ester => 3-Ketoglutaryl-[acp] methyl ester. Malonyl-[acp] methyl ester + Malonyl-[acyl-carrier protein] <=> 3-Ketoglutaryl-[acp] methyl ester + CO2 + Acyl-carrier protein (R10115, EC 2.3.1.179, 2.3.1.41). Catalysed by 3-oxoacyl-[acyl-carrier-protein] synthase I: A4U42_02055, A4U42_08935; 3-oxoacyl-[acyl-carrier-protein] synthase II: A4U42_00980, A4U42_08950.
(3) 3-Ketoglutaryl-[acp] methyl ester => 3-Hydroxyglutaryl-[acp] methyl ester. 3-Ketoglutaryl-[acp] methyl ester + NADPH + H+ <=> 3-Hydroxyglutaryl-[acp] methyl ester + NADP+ (R10116, EC 1.1.1.100). Catalysed by 3-oxoacyl-[acyl-carrier protein] reductase: fabG (A4U42_00990), A4U42_05330, fabG (A4U42_08945), A4U42_15765, A4U42_16095.
(4) 3-Hydroxyglutaryl-[acp] methyl ester => Enoylglutaryl-[acp] methyl ester. 3-Hydroxyglutaryl-[acp] methyl ester <=> Enoylglutaryl-[acp] methyl ester + H2O (R10117, EC 4.2.1.59). Catalysed by 3-hydroxyacyl-[acyl-carrier-protein] dehydratase: A4U42_14015.
(5) Enoylglutaryl-[acp] methyl ester => Glutaryl-[acp] methyl ester. Enoylglutaryl-[acp] methyl ester + NADPH + H+ <=> Glutaryl-[acp] methyl ester + NADP+ (R10118, EC 1.3.1.10). Catalysed by enoyl-[acyl-carrier protein] reductase I: A4U42_00390.
(6) Glutaryl-[acp] methyl ester => 3-Ketopimeloyl-[acp] methyl ester. Glutaryl-[acp] methyl ester + Malonyl-[acyl-carrier protein] <=> 3-Ketopimeloyl-[acp] methyl ester + CO2 + Acyl-carrier protein (R10119, EC 2.3.1.179, 2.3.1.41). Catalysed by 3-oxoacyl-[acyl-carrier-protein] synthase I: A4U42_02055, A4U42_08935; 3-oxoacyl-[acyl-carrier-protein] synthase II: A4U42_00980, A4U42_08950.
(7) 3-Ketopimeloyl-[acp] methyl ester => 3-Hydroxypimeloyl-[acp] methyl ester. 3-Ketopimeloyl-[acp] methyl ester + NADPH + H+ <=> 3-Hydroxypimeloyl-[acp] methyl ester + NADP+ (R10120, EC 1.1.1.100). Catalysed by 3-oxoacyl-[acyl-carrier protein] reductase: fabG, A4U42_05330, A4U42_15765, A4U42_16095.
(8) 3-Hydroxypimeloyl-[acp] methyl ester => Enoylpimeloyl-[acp] methyl ester. 3-Hydroxypimeloyl-[acp] methyl ester <=> Enoylpimeloyl-[acp] methyl ester + H2O (R10121, EC 4.2.1.59). Catalysed by 3-hydroxyacyl-[acyl-carrier-protein] dehydratase: A4U42_14015.
(9) Enoylpimeloyl-[acp] methyl ester => Pimeloyl-[acyl-carrier protein] methyl ester. Enoylpimeloyl-[acp] methyl ester + NADPH + H+ <=> Pimeloyl-[acyl-carrier protein] methyl ester + NADP+ (R10122, EC 1.3.1.10). Catalysed by enoyl-[acyl-carrier protein] reductase I: A4U42_00390.
(10) Pimeloyl-[acyl-carrier protein] methyl ester => Pimeloyl-[acyl-carrier protein]. Pimeloyl-[acyl-carrier protein] methyl ester + H2O <=> Pimeloyl-[acyl-carrier protein] + Methanol (R09725, EC 3.1.1.85). Catalysed by pimeloyl-[acyl-carrier protein] methyl ester esterase: A4U42_07230.

Riboflavin biosynthesis, plants and bacteria, GTP => riboflavin/FMN/FAD (module M00125, complete in this genome):
(1) GTP => 2,5-Diamino-6-(5-phospho-D-ribosylamino)pyrimidin-4(3H)-one. GTP + 4 H2O <=> Formate + 2,5-Diamino-6-(5-phospho-D-ribosylamino)pyrimidin-4(3H)-one + 2 Orthophosphate (R00425, EC 3.5.4.25). Catalysed by GTP cyclohydrolase II: ribA (A4U42_00460).
(2) 2,5-Diamino-6-(5-phospho-D-ribosylamino)pyrimidin-4(3H)-one => 5-Amino-6-(5'-phosphoribosylamino)uracil. 2,5-Diamino-6-(5-phospho-D-ribosylamino)pyrimidin-4(3H)-one + H2O <=> 5-Amino-6-(5'-phosphoribosylamino)uracil + Ammonia (R03459, EC 3.5.4.26). Catalysed by diaminohydroxyphosphoribosylaminopyrimidine deaminase / 5-amino-6-(5-phosphoribosylamino)uracil reductase: ribD (A4U42_14405).
(3) 5-Amino-6-(5'-phosphoribosylamino)uracil => 5-Amino-6-(5'-phospho-D-ribitylamino)uracil. 5-Amino-6-(5'-phospho-D-ribitylamino)uracil + NADP+ <=> 5-Amino-6-(5'-phosphoribosylamino)uracil + NADPH + H+ (R03458, EC 1.1.1.193). Catalysed by diaminohydroxyphosphoribosylaminopyrimidine deaminase / 5-amino-6-(5-phosphoribosylamino)uracil reductase: ribD.
(4) 5-Amino-6-(5'-phospho-D-ribitylamino)uracil => 5-Amino-6-(1-D-ribitylamino)uracil. 5-Amino-6-(5'-phospho-D-ribitylamino)uracil + H2O <=> 5-Amino-6-(1-D-ribitylamino)uracil + Orthophosphate (R07280, EC 3.1.3.104). Catalysed by FMN hydrolase / 5-amino-6-(5-phospho-D-ribitylamino)uracil phosphatase: A4U42_07465.
(5) New starting compound: D-Ribulose 5-phosphate => L-3,4-Dihydroxybutan-2-one 4-phosphate. D-Ribulose 5-phosphate <=> L-3,4-Dihydroxybutan-2-one 4-phosphate + Formate (R07281, EC 4.1.99.12). Catalysed by 3,4-dihydroxy 2-butanone 4-phosphate synthase: ribB (A4U42_13345).
(6) 5-Amino-6-(1-D-ribitylamino)uracil + L-3,4-Dihydroxybutan-2-one 4-phosphate => 6,7-Dimethyl-8-(D-ribityl)lumazine. 5-Amino-6-(1-D-ribitylamino)uracil + L-3,4-Dihydroxybutan-2-one 4-phosphate <=> 6,7-Dimethyl-8-(D-ribityl)lumazine + 2 H2O + Orthophosphate (R04457, EC 2.5.1.78). Catalysed by 6,7-dimethyl-8-ribityllumazine synthase: ribH (A4U42_14410).
(7) 6,7-Dimethyl-8-(D-ribityl)lumazine => Riboflavin. 2 6,7-Dimethyl-8-(D-ribityl)lumazine <=> Riboflavin + 5-Amino-6-(1-D-ribitylamino)uracil (R00066, EC 2.5.1.9). Catalysed by riboflavin synthase: A4U42_00545.
(8) Riboflavin => FMN. ATP + Riboflavin <=> ADP + FMN (R00549, EC 2.7.1.26). Catalysed by riboflavin kinase / FMN adenylyltransferase: A4U42_05800.
(9) FMN => FAD. ATP + FMN <=> Diphosphate + FAD (R00161, EC 2.7.7.2). Catalysed by riboflavin kinase / FMN adenylyltransferase: A4U42_05800.

Menaquinone biosynthesis, chorismate (+ polyprenyl-PP) => menaquinol (module M00116, complete in this genome):
(1) Chorismate <=> Isochorismate (R01717, EC 5.4.4.2). Catalysed by menaquinone-specific isochorismate synthase: A4U42_14810.
(2) Isochorismate => 2-Succinyl-5-enolpyruvyl-6-hydroxy-3-cyclohexene-1-carboxylate. Isochorismate + 2-Oxoglutarate <=> 2-Succinyl-5-enolpyruvyl-6-hydroxy-3-cyclohexene-1-carboxylate + CO2 (R08165, EC 2.2.1.9). Catalysed by 2-succinyl-5-enolpyruvyl-6-hydroxy-3-cyclohexene-1-carboxylate synthase: A4U42_14815.
(3) 2-Succinyl-5-enolpyruvyl-6-hydroxy-3-cyclohexene-1-carboxylate => (1R,6R)-6-Hydroxy-2-succinylcyclohexa-2,4-diene-1-carboxylate. 2-Succinyl-5-enolpyruvyl-6-hydroxy-3-cyclohexene-1-carboxylate <=> (1R,6R)-6-Hydroxy-2-succinylcyclohexa-2,4-diene-1-carboxylate + Pyruvate (R08166, EC 4.2.99.20). Catalysed by 2-succinyl-6-hydroxy-2,4-cyclohexadiene-1-carboxylate synthase: A4U42_14820.
(4) (1R,6R)-6-Hydroxy-2-succinylcyclohexa-2,4-diene-1-carboxylate => 2-Succinylbenzoate. 2-Succinylbenzoate + H2O <=> (1R,6R)-6-Hydroxy-2-succinylcyclohexa-2,4-diene-1-carboxylate (R04031, EC 4.2.1.113). Catalysed by o-succinylbenzoate synthase: A4U42_13000, A4U42_14830.
(5) 2-Succinylbenzoate => 2-Succinylbenzoyl-CoA. ATP + 2-Succinylbenzoate + CoA <=> AMP + Diphosphate + 2-Succinylbenzoyl-CoA (R04030, EC 6.2.1.26). Catalysed by o-succinylbenzoate---CoA ligase: A4U42_14835.
(6) 2-Succinylbenzoyl-CoA => 1,4-Dihydroxy-2-naphthoyl-CoA. 2-Succinylbenzoyl-CoA <=> 1,4-Dihydroxy-2-naphthoyl-CoA + H2O (R07263, EC 4.1.3.36). Catalysed by naphthoate synthase: A4U42_14825.
(7) 1,4-Dihydroxy-2-naphthoyl-CoA => 1,4-Dihydroxy-2-naphthoate. 1,4-Dihydroxy-2-naphthoyl-CoA + H2O <=> 1,4-Dihydroxy-2-naphthoate + CoA (R07262, EC 3.1.2.28). Catalysed by 1,4-dihydroxy-2-naphthoyl-CoA hydrolase: A4U42_00640, A4U42_02270.
(8) 1,4-Dihydroxy-2-naphthoate + all-trans-Polyprenyl diphosphate => Demethylmenaquinol. all-trans-Polyprenyl diphosphate + 1,4-Dihydroxy-2-naphthoate <=> Demethylmenaquinol + Diphosphate + CO2 (R10757, EC 2.5.1.74). Catalysed by 1,4-dihydroxy-2-naphthoate polyprenyltransferase: A4U42_07895.
(9) Demethylmenaquinol => Menaquinol. Demethylmenaquinol + S-Adenosyl-L-methionine <=> Menaquinol + S-Adenosyl-L-homocysteine (R09736, EC 2.1.1.163). Catalysed by demethylmenaquinone methyltransferase / 2-methoxy-6-polyprenyl-1,4-benzoquinol methylase: ubiE (A4U42_10065).

Ubiquinone biosynthesis, prokaryotes, chorismate (+ polyprenyl-PP) => ubiquinol (module M00117, complete in this genome):
(1) Chorismate <=> 4-Hydroxybenzoate. 4-Hydroxybenzoate + Pyruvate <=> Chorismate (R01302, EC 4.1.3.40). Catalysed by chorismate lyase: A4U42_11935.
(2) 4-Hydroxybenzoate + all-trans-Polyprenyl diphosphate => 4-Hydroxy-3-polyprenylbenzoate. all-trans-Polyprenyl diphosphate + 4-Hydroxybenzoate <=> 4-Hydroxy-3-polyprenylbenzoate + Diphosphate (R05000, EC 2.5.1.39). Catalysed by 4-hydroxybenzoate polyprenyltransferase: ubiA (A4U42_11940).
(3) 4-Hydroxy-3-polyprenylbenzoate => 2-Polyprenylphenol. 2-Polyprenylphenol + CO2 <=> 4-Hydroxy-3-polyprenylbenzoate (R04985, EC 4.1.1.98). Catalysed by 4-hydroxy-3-polyprenylbenzoate decarboxylase: A4U42_10110; flavin prenyltransferase: A4U42_02000.
(4) 2-Polyprenylphenol => 2-Polyprenyl-6-hydroxyphenol. 2-Polyprenylphenol + NADPH + H+ + Oxygen <=> 2-Polyprenyl-6-hydroxyphenol + NADP+ + H2O (R08768, EC 1.14.13.240). Catalysed by 2-polyprenylphenol 6-hydroxylase: A4U42_11520.
(5) 2-Polyprenyl-6-hydroxyphenol => 2-Polyprenyl-6-methoxyphenol. 2-Polyprenyl-6-hydroxyphenol + S-Adenosyl-L-methionine <=> 2-Polyprenyl-6-methoxyphenol + S-Adenosyl-L-homocysteine (R08769, EC 2.1.1.222). Catalysed by 2-polyprenyl-6-hydroxyphenyl methylase / 3-demethylubiquinone-9 3-methyltransferase: A4U42_14780.
(6) 2-Polyprenyl-6-methoxyphenol => 2-Methoxy-6-all-trans-polyprenyl-1,4-benzoquinol. 2-Polyprenyl-6-methoxyphenol + Oxygen <=> 2-Methoxy-6-all-trans-polyprenyl-1,4-benzoquinol + H2O (R12658, EC 1.14.13.-). Catalysed by 2-octaprenyl-6-methoxyphenol hydroxylase: A4U42_11525.
(7) 2-Methoxy-6-all-trans-polyprenyl-1,4-benzoquinol => 5-Methoxy-2-methyl-3-(all-trans-polyprenyl)benzene-1,4-diol. S-Adenosyl-L-methionine + 2-Methoxy-6-all-trans-polyprenyl-1,4-benzoquinol <=> S-Adenosyl-L-homocysteine + 5-Methoxy-2-methyl-3-(all-trans-polyprenyl)benzene-1,4-diol (R09737, EC 2.1.1.201). Catalysed by demethylmenaquinone methyltransferase / 2-methoxy-6-polyprenyl-1,4-benzoquinol methylase: ubiE.
(8) 5-Methoxy-2-methyl-3-(all-trans-polyprenyl)benzene-1,4-diol => 3-Demethylubiquinol. 5-Methoxy-2-methyl-3-(all-trans-polyprenyl)benzene-1,4-diol + Reduced acceptor + Oxygen <=> 3-Demethylubiquinol + Acceptor + H2O (R12067, EC 1.14.99.60). Catalysed by 3-demethoxyubiquinol 3-hydroxylase: ubiF (A4U42_15145).
(9) 3-Demethylubiquinol => Ubiquinol. S-Adenosyl-L-methionine + 3-Demethylubiquinol <=> S-Adenosyl-L-homocysteine + Ubiquinol (R12657, EC 2.1.1.64). Catalysed by 2-polyprenyl-6-hydroxyphenyl methylase / 3-demethylubiquinone-9 3-methyltransferase: A4U42_14780.

Tetrahydrofolate biosynthesis, GTP => THF (module M00126, complete in this genome):
(1) GTP => Formamidopyrimidine nucleoside triphosphate. GTP + H2O <=> Formamidopyrimidine nucleoside triphosphate (R00428, EC 3.5.4.16). Catalysed by GTP cyclohydrolase IA: folE (A4U42_18305).
(2) Formamidopyrimidine nucleoside triphosphate => 2,5-Diaminopyrimidine nucleoside triphosphate. Formamidopyrimidine nucleoside triphosphate + H2O <=> 2,5-Diaminopyrimidine nucleoside triphosphate + Formate (R05046, EC 3.5.4.16). Catalysed by GTP cyclohydrolase IA: folE.
(3) 2,5-Diaminopyrimidine nucleoside triphosphate <=> 2,5-Diamino-6-(5'-triphosphoryl-3',4'-trihydroxy-2'-oxopentyl)-amino-4-oxopyrimidine (R05048, EC 3.5.4.16). Catalysed by GTP cyclohydrolase IA: folE.
(4) 2,5-Diamino-6-(5'-triphosphoryl-3',4'-trihydroxy-2'-oxopentyl)-amino-4-oxopyrimidine => 7,8-Dihydroneopterin 3'-triphosphate. 7,8-Dihydroneopterin 3'-triphosphate + H2O <=> 2,5-Diamino-6-(5'-triphosphoryl-3',4'-trihydroxy-2'-oxopentyl)-amino-4-oxopyrimidine (R04639, EC 3.5.4.16). Catalysed by GTP cyclohydrolase IA: folE.
(5) 7,8-Dihydroneopterin 3'-triphosphate => Dihydroneopterin phosphate. 7,8-Dihydroneopterin 3'-triphosphate + H2O <=> Dihydroneopterin phosphate + Diphosphate (R04638, EC 3.6.1.67). Catalysed by dihydroneopterin triphosphate diphosphatase: nudB (A4U42_19000).
(6) Dihydroneopterin phosphate => 7,8-Dihydroneopterin. Reaction R04621. No gene is listed for this step.
* Alternative to steps 5-6: 7,8-Dihydroneopterin 3'-triphosphate => 7,8-Dihydroneopterin. 7,8-Dihydroneopterin 3'-triphosphate + 3 H2O <=> 7,8-Dihydroneopterin + 3 Orthophosphate (R04620, EC 3.1.3.1). Catalysed by alkaline phosphatase: A4U42_07945.
(7) 7,8-Dihydroneopterin => 6-(Hydroxymethyl)-7,8-dihydropterin. 7,8-Dihydroneopterin <=> Glycolaldehyde + 6-(Hydroxymethyl)-7,8-dihydropterin (R03504, EC 4.1.2.25). Catalysed by 7,8-dihydroneopterin aldolase/epimerase/oxygenase: folB (A4U42_04675).
(8) 6-(Hydroxymethyl)-7,8-dihydropterin => 6-Hydroxymethyl-7,8-dihydropterin diphosphate. ATP + 6-(Hydroxymethyl)-7,8-dihydropterin <=> AMP + 6-Hydroxymethyl-7,8-dihydropterin diphosphate (R03503, EC 2.7.6.3). Catalysed by 2-amino-4-hydroxy-6-hydroxymethyldihydropteridine diphosphokinase: A4U42_03580.
(9) From the product of step 7: 6-(Hydroxymethyl)-7,8-dihydropterin => Dihydropteroate. 6-(Hydroxymethyl)-7,8-dihydropterin + 4-Aminobenzoate <=> Dihydropteroate + H2O (R03066, EC 2.5.1.15). Catalysed by dihydropteroate synthase: folP (A4U42_12250).
(10) From the product of step 8: 6-Hydroxymethyl-7,8-dihydropterin diphosphate => Dihydropteroate. 6-Hydroxymethyl-7,8-dihydropterin diphosphate + 4-Aminobenzoate <=> Diphosphate + Dihydropteroate (R03067, EC 2.5.1.15). Catalysed by dihydropteroate synthase: folP.
(11) Dihydropteroate => Dihydrofolate. ATP + Dihydropteroate + L-Glutamate <=> ADP + Orthophosphate + Dihydrofolate (R02237, EC 6.3.2.12, 6.3.2.17). Catalysed by dihydrofolate synthase / folylpolyglutamate synthase: A4U42_02020.
(12) Dihydrofolate <=> Tetrahydrofolate. Tetrahydrofolate + NAD+ <=> Dihydrofolate + NADH + H+ (R00936, EC 1.5.1.3). Catalysed by dihydrofolate reductase: folA (A4U42_05740). Alternatively: Tetrahydrofolate + NADP+ <=> Dihydrofolate + NADPH + H+ (R00939, EC 1.5.1.3). Catalysed by dihydrofolate reductase: folA.

Thiamine biosynthesis, prokaryotes, AIR (+ DXP/tyrosine) => TMP/TPP (module M00127, complete in this genome):
(1) Sulfur-carrier protein => Adenylyl-[sulfur-carrier protein]. Sulfur-carrier protein + ATP <=> Adenylyl-[sulfur-carrier protein] + Diphosphate (R07459, EC 2.7.7.73). Catalysed by sulfur carrier protein ThiS adenylyltransferase: A4U42_10335.
(2) Adenylyl-[sulfur-carrier protein] => Thiocarboxy-[sulfur-carrier protein]. [Enzyme]-S-sulfanylcysteine + Adenylyl-[sulfur-carrier protein] + Reduced acceptor <=> AMP + Thiocarboxy-[sulfur-carrier protein] + [Enzyme]-cysteine + Acceptor (R07461, EC 2.8.1.4). Catalysed by tRNA uracil 4-sulfurtransferase: A4U42_14445.
(3) New starting compound: L-Tyrosine => Iminoglycine. L-Tyrosine + S-Adenosyl-L-methionine + Reduced acceptor <=> Iminoglycine + 4-Cresol + 5'-Deoxyadenosine + L-Methionine + Acceptor (R10246, EC 4.1.99.19). Catalysed by 2-iminoacetate synthase: thiH (A4U42_10320).
(4) 1-Deoxy-D-xylulose 5-phosphate + Iminoglycine + Thiocarboxy-[sulfur-carrier protein] => 2-[(2R,5Z)-2-Carboxy-4-methylthiazol-5(2H)-ylidene]ethyl phosphate. 1-Deoxy-D-xylulose 5-phosphate + Iminoglycine + Thiocarboxy-[sulfur-carrier protein] <=> 2-[(2R,5Z)-2-Carboxy-4-methylthiazol-5(2H)-ylidene]ethyl phosphate + Sulfur-carrier protein + 2 H2O (R10247, EC 2.8.1.10). Catalysed by thiazole synthase: A4U42_10325.
(5) 2-[(2R,5Z)-2-Carboxy-4-methylthiazol-5(2H)-ylidene]ethyl phosphate => 2-(2-Carboxy-4-methylthiazol-5-yl)ethyl phosphate. Reaction R09977. No gene is listed for this step.
(6) New starting compound: Aminoimidazole ribotide => 4-Amino-2-methyl-5-(phosphooxymethyl)pyrimidine. Aminoimidazole ribotide + S-Adenosyl-L-methionine <=> 4-Amino-2-methyl-5-(phosphooxymethyl)pyrimidine + 5'-Deoxyadenosine + L-Methionine + Formate + CO (R03472, EC 4.1.99.17). Catalysed by phosphomethylpyrimidine synthase: A4U42_10345.
(7) 4-Amino-2-methyl-5-(phosphooxymethyl)pyrimidine => 4-Amino-5-hydroxymethyl-2-methylpyrimidine diphosphate. ATP + 4-Amino-2-methyl-5-(phosphooxymethyl)pyrimidine <=> ADP + 4-Amino-5-hydroxymethyl-2-methylpyrimidine diphosphate (R04509, EC 2.7.4.7). Catalysed by hydroxymethylpyrimidine/phosphomethylpyrimidine kinase: A4U42_02950.
(8) 4-Amino-5-hydroxymethyl-2-methylpyrimidine diphosphate + 2-(2-Carboxy-4-methylthiazol-5-yl)ethyl phosphate => Thiamin monophosphate. 4-Amino-5-hydroxymethyl-2-methylpyrimidine diphosphate + 2-(2-Carboxy-4-methylthiazol-5-yl)ethyl phosphate <=> Thiamin monophosphate + Diphosphate + CO2 (R10712, EC 2.5.1.3). Catalysed by thiamine-phosphate pyrophosphorylase: A4U42_10340.
(9) Thiamin monophosphate => Thiamin diphosphate. ATP + Thiamin monophosphate <=> ADP + Thiamin diphosphate (R00617, EC 2.7.4.16). Catalysed by thiamine-monophosphate kinase: A4U42_14420.

Siroheme biosynthesis, glutamyl-tRNA => siroheme (module M00846, complete in this genome):
(1) L-Glutamyl-tRNA(Glu) => (S)-4-Amino-5-oxopentanoate. Reaction R04109 (hemA), as in step 2 of module M00121.
(2) (S)-4-Amino-5-oxopentanoate => 5-Aminolevulinate. Reaction R02272 (A4U42_03525), as in step 3 of module M00121.
(3) 5-Aminolevulinate => Porphobilinogen. Reaction R00036 (A4U42_10100), as in step 4 of module M00121.
(4) Porphobilinogen => Hydroxymethylbilane. Reaction R00084 (hemC), as in step 5 of module M00121.
(5) Hydroxymethylbilane => Uroporphyrinogen III. Reaction R03165 (hemD), as in step 6 of module M00121.
(6) Uroporphyrinogen III => Precorrin 2. 2 S-Adenosyl-L-methionine + Uroporphyrinogen III <=> 2 S-Adenosyl-L-homocysteine + Precorrin 2 (R03194, EC 2.1.1.107). Catalysed by uroporphyrin-III C-methyltransferase / precorrin-2 dehydrogenase / sirohydrochlorin ferrochelatase: A4U42_04495; uroporphyrin-III C-methyltransferase: A4U42_01670; uroporphyrin-III C-methyltransferase: A4U42_07510.
(7) Precorrin 2 => Sirohydrochlorin. Precorrin 2 + NAD+ <=> Sirohydrochlorin + NADH + H+ (R03947, EC 1.3.1.76). Catalysed by uroporphyrin-III C-methyltransferase / precorrin-2 dehydrogenase / sirohydrochlorin ferrochelatase: A4U42_04495.
(8) Sirohydrochlorin => Siroheme. Siroheme + 2 H+ <=> Fe2+ + Sirohydrochlorin (R02864, EC 4.99.1.4). Catalysed by uroporphyrin-III C-methyltransferase / precorrin-2 dehydrogenase / sirohydrochlorin ferrochelatase: A4U42_04495.

Ubiquinone biosynthesis, O2-independent, prokaryotes, chorismate (+ polyprenyl-PP) => ubiquinol (module M00989, complete in this genome):
(1) Chorismate <=> 4-Hydroxybenzoate. Reaction R01302 (A4U42_11935), as in step 1 of module M00117.
(2) 4-Hydroxybenzoate + all-trans-Polyprenyl diphosphate => 4-Hydroxy-3-polyprenylbenzoate. Reaction R05000 (ubiA), as in step 2 of module M00117.
(3) 4-Hydroxy-3-polyprenylbenzoate => 2-Polyprenylphenol. Reaction R04985 (A4U42_10110, A4U42_02000), as in step 3 of module M00117.
(4) 2-Polyprenylphenol => 2-Polyprenyl-6-hydroxyphenol. 2-Polyprenylphenol + Prephenate + Acceptor <=> 2-Polyprenyl-6-hydroxyphenol + Phenylpyruvate + CO2 + Reduced acceptor (R13439, EC 1.97.1.15). Catalysed by 2-(all-trans-polyprenyl)phenol 6-hydroxylase (prephenate) UbiU: A4U42_12330; 2-(all-trans-polyprenyl)phenol 6-hydroxylase (prephenate) UbiV: A4U42_12325.
(5) 2-Polyprenyl-6-hydroxyphenol => 2-Polyprenyl-6-methoxyphenol. Reaction R08769 (A4U42_14780), as in step 5 of module M00117.
(6) 2-Polyprenyl-6-methoxyphenol => 2-Methoxy-6-all-trans-polyprenyl-1,4-benzoquinol. 2-Polyprenyl-6-methoxyphenol + Prephenate + Acceptor <=> 2-Methoxy-6-all-trans-polyprenyl-1,4-benzoquinol + Phenylpyruvate + CO2 + Reduced acceptor (R13440, EC 1.97.1.15). Catalysed by 2-(all-trans-polyprenyl)phenol 6-hydroxylase (prephenate) UbiU: A4U42_12330; 2-(all-trans-polyprenyl)phenol 6-hydroxylase (prephenate) UbiV: A4U42_12325.
(7) 2-Methoxy-6-all-trans-polyprenyl-1,4-benzoquinol => 5-Methoxy-2-methyl-3-(all-trans-polyprenyl)benzene-1,4-diol. Reaction R09737 (ubiE), as in step 7 of module M00117.
